One subsystem of AC (cumbof/muODE), a genome-scale metabolic model of an organism or community that the file does not name: 8 reactions and 9 genes.

reaction | equation | compartment | EC | gene rule | PMID
diphosphate:D-fructose-6-phosphate 1-phosphotransferase | PPi + D-fructose-6-phosphate -> Phosphate + H+ + D-fructose-1,6-bisphosphate | cytosol | 2.7.1.90 | CP102254_1_1250 or CP102254_1_2713 | -
D-fructose-1,6-bisphosphate D-glyceraldehyde-3-phosphate-lyase (glycerone-phosphate-forming) | D-fructose-1,6-bisphosphate <-> Glycerone-phosphate + Glyceraldehyde3-phosphate | cytosol | 4.1.2.13 | CP102254_1_110 or CP102254_1_2387 or CP102254_1_373 or CP102254_1_585 or CP102254_1_608 or CP102254_1_874 | -
Sedoheptulose 1,7-bisphosphate D-glyceraldehyde-3-phosphate-lyase | Sedoheptulose 1,7-bisphosphate <-> Glycerone-phosphate + D-Erythrose4-phosphate | cytosol | 4.1.2.13 | CP102254_1_110 or CP102254_1_2387 or CP102254_1_373 or CP102254_1_585 or CP102254_1_608 or CP102254_1_874 | -
D-Fructose 1-phosphate D-glyceraldehyde-3-phosphate-lyase | D-fructose-1-phosphate <-> Glycerone-phosphate + D-Glyceraldehyde | cytosol | 4.1.2.13 | CP102254_1_110 or CP102254_1_2387 or CP102254_1_373 or CP102254_1_585 or CP102254_1_608 or CP102254_1_874 | -
beta-D-fructose-1,6-bisphosphate D-glyceraldehyde-3-phosphate-lyase (glycerone-phosphate-forming) | 1,6-di-O-phosphonato-beta-D-fructofuranose <-> Glycerone-phosphate + Glyceraldehyde3-phosphate | cytosol | 4.1.2.13 | CP102254_1_110 or CP102254_1_2387 or CP102254_1_373 or CP102254_1_585 or CP102254_1_608 or CP102254_1_874 | -
D-Ribulose-5-phosphate 3-epimerase | D-Ribulose5-phosphate <-> D-Xylulose5-phosphate | cytosol | 5.1.3.1 | CP102254_1_2941 | -
diphosphate:beta-D-fructose-6-phosphate 1-phosphotransferase | PPi + 6-O-phosphonato-beta-D-fructofuranose -> Phosphate + H+ + 1,6-di-O-phosphonato-beta-D-fructofuranose | cytosol | 2.7.1.90 | CP102254_1_1250 or CP102254_1_2713 | -
Ribulose Phosphate 3 Epimerase | L-ribulose-5-phosphate <-> L-Xylulose 5-phosphate | cytosol | 5.1.3.1 | CP102254_1_2941 | -

Subsystem: pentose phosphate pathway (non-oxidative branch) II